iRH830_blood_KO_aspta.smbl (St659/SodalisFBAEvolution): Nucleotide Salvage Pathway
Organism: an organism or community that the file does not name
92 reactions.
The model file names no subsystems; reactions are grouped by the subsystem or pathway that their identifiers have in BiGG, VMH, KEGG or MetaCyc, so a group may be only a fragment of its pathway.

1. Adenylate kinase (ADK1), EC 2.7.4.3
   AMP C10H12N5O7P + ATP C10H12N5O13P3 => 2 ADP C10H12N5O10P2  (cytosol)
   Rhea http://identifiers.org/rhea/12976

2. Adentylate kinase (ITP) (ADK4)
   AMP C10H12N5O7P + ITP C10H11N4O14P3 <=> ADP C10H12N5O10P2 + IDP C10H11N4O11P2  (cytosol)
   Rhea http://identifiers.org/rhea/29870

3. Adenylate cyclase (ADNCYC), EC 4.6.1.1
   ATP C10H12N5O13P3 => CAMP C10H11N5O6P + Diphosphate  (cytosol)
   Rhea http://identifiers.org/rhea/15392

4. ADPribose diphosphatase (ADPRDP), EC 3.6.1.13
   ADPribose C15H21N5O14P2 + H2O => AMP C10H12N5O7P + 2 H+ + Alpha-D-Ribose 5-phosphate  (cytosol)

5. AMP nucleosidase (AMPN), EC 3.2.2.4
   AMP C10H12N5O7P + H2O => Adenine + Alpha-D-Ribose 5-phosphate  (cytosol)

6. Adenine phosphoribosyltransferase (ADPT), EC 2.4.2.7, 2.4.2.8
   Adenine + 5-Phospho-alpha-D-ribose 1-diphosphate => AMP C10H12N5O7P + Diphosphate  (cytosol)
   Rhea http://identifiers.org/rhea/16612

7. Purine-nucleoside phosphorylase (Adenosine) (PUNP1), EC 2.4.2.1
   Adenosine + Phosphate <=> Adenine + Alpha-D-Ribose 1-phosphate  (cytosol)
   Rhea http://identifiers.org/rhea/27645

8. Purine-nucleoside phosphorylase (Deoxyadenosine) (PUNP2), EC 2.4.2.1
   Deoxyadenosine + Phosphate <=> 2-Deoxy-D-ribose 1-phosphate + Adenine  (cytosol)
   Rhea http://identifiers.org/rhea/27742

9. Deoxyuridine phosphorylase (DURIPP), EC 2.4.2.1, 2.4.2.2, 2.4.2.3
   Deoxyuridine + Phosphate <=> 2-Deoxy-D-ribose 1-phosphate + Uracil  (cytosol)
   Rhea http://identifiers.org/rhea/22827

10. Purine-nucleoside phosphorylase (Deoxyguanosine) (PUNP4), EC 2.4.2.1, 2.4.2.4
   Deoxyguanosine + Phosphate <=> 2-Deoxy-D-ribose 1-phosphate + Guanine  (cytosol)
   Rhea http://identifiers.org/rhea/27738

11. Purine-nucleoside phosphorylase (Deoxyinosine) (PUNP6), EC 2.4.2.1, 2.4.2.4
   Deoxyinosine + Phosphate <=> 2-Deoxy-D-ribose 1-phosphate + Hypoxanthine  (cytosol)
   Rhea http://identifiers.org/rhea/27750

12. Thymidine phosphorylase (TMDPP), EC 2.4.2.2, 2.4.2.4
   Phosphate + Thymidine C10H14N2O5 <=> 2-Deoxy-D-ribose 1-phosphate + Thymine C5H6N2O2  (cytosol)
   Rhea http://identifiers.org/rhea/16037

13. Hypoxanthine phosphoribosyltransferase (Hypoxanthine) (HXPRT), EC 2.4.2.8
   Hypoxanthine + 5-Phospho-alpha-D-ribose 1-diphosphate => IMP C10H11N4O8P + Diphosphate  (cytosol)
   Rhea http://identifiers.org/rhea/17974

14. 5'-nucleotidase (IMP) (NTD11), EC 3.1.3.5, 3.1.3.99
   H2O + IMP C10H11N4O8P => Inosine + Phosphate  (cytosol)
   Rhea http://identifiers.org/rhea/27721

15. Purine-nucleoside phosphorylase (Inosine) (PUNP5), EC 2.4.2.1, 2.4.2.15
   Inosine + Phosphate <=> Hypoxanthine + Alpha-D-Ribose 1-phosphate  (cytosol)
   Rhea http://identifiers.org/rhea/27646

16. Purine-nucleoside phosphorylase (Guanosine) (PUNP3), EC 2.4.2.1, 2.4.2.15
   Guanosine + Phosphate <=> Guanine + Alpha-D-Ribose 1-phosphate  (cytosol)
   Rhea http://identifiers.org/rhea/13234

17. Guanine deaminase (GUAD), EC 3.5.4.3
   Guanine + H2O + H+ => Ammonium + Xanthine  (cytosol)
   Rhea http://identifiers.org/rhea/14668

18. Purine-nucleoside phosphorylase (Xanthosine) (PUNP7), EC 2.4.2.-, 2.4.2.1
   Phosphate + Xanthosine <=> Alpha-D-Ribose 1-phosphate + Xanthine  (cytosol)
   Rhea http://identifiers.org/rhea/27638

19. Pyrimidine-nucleoside phosphorylase (uracil) (PYNP2r), EC 2.4.2.2, 2.4.2.3
   Phosphate + Uridine <=> Alpha-D-Ribose 1-phosphate + Uracil  (cytosol)
   Rhea http://identifiers.org/rhea/24390

20. Uracil phosphoribosyltransferase (UPPRT), EC 2.4.2.9
   5-Phospho-alpha-D-ribose 1-diphosphate + Uracil => Diphosphate + UMP C9H11N2O9P  (cytosol)
   Rhea http://identifiers.org/rhea/13020

21. 5'-nucleotidase (UMP) (NTD2), EC 3.1.3.5
   H2O + UMP C9H11N2O9P => Phosphate + Uridine  (cytosol)
   Rhea http://identifiers.org/rhea/29360

22. Uridine kinase (GTP:Uridine) (URIK2), EC 2.7.1.48
   GTP C10H12N5O14P3 + Uridine => GDP C10H12N5O11P2 + H+ + UMP C9H11N2O9P  (cytosol)
   Rhea http://identifiers.org/rhea/27650

23. UMP kinase (UMPK), EC 2.7.4.14, 2.7.4.22, 2.7.4.4
   ATP C10H12N5O13P3 + UMP C9H11N2O9P <=> ADP C10H12N5O10P2 + UDP C9H11N2O12P2  (cytosol)
   Rhea http://identifiers.org/rhea/24401

24. Nucleoside-diphosphate kinase (ATP:UDP) (NDPK2), EC 2.7.4.6
   ATP C10H12N5O13P3 + UDP C9H11N2O12P2 => ADP C10H12N5O10P2 + UTP C9H11N2O15P3  (cytosol)
   Rhea http://identifiers.org/rhea/25098

25. Nucleoside triphosphate pyrophosphorylase (utp) (NTPP8), EC 3.6.1.8, 3.6.1.9
   H2O + UTP C9H11N2O15P3 => H+ + Diphosphate + UMP C9H11N2O9P  (cytosol)
   Rhea http://identifiers.org/rhea/29397

26. Ribonucleoside triphosphate reductase  UTP (RNTR4), EC 1.17.4.2
   Reduced thioredoxin + UTP C9H11N2O15P3 => DUTP C9H11N2O14P3 + H2O + Oxidized thioredoxin  (cytosol)

27. DUTP diphosphatase (DUTPDP), EC 3.6.1.-, 3.6.1.23, 3.6.1.9
   DUTP C9H11N2O14P3 + H2O => DUMP C9H11N2O8P + H+ + Diphosphate  (cytosol)
   Rhea http://identifiers.org/rhea/10251

28. 5'-nucleotidase (dUMP) (NTD1), EC 3.1.3.5, 3.1.3.89
   DUMP C9H11N2O8P + H2O => Deoxyuridine + Phosphate  (cytosol)
   Rhea http://identifiers.org/rhea/29356

29. Deoxyuridine kinase (ATP:Deoxyuridine) (DURIK1), EC 2.7.1.145, 2.7.1.21
   ATP C10H12N5O13P3 + Deoxyuridine => ADP C10H12N5O10P2 + DUMP C9H11N2O8P + H+  (cytosol)
   Rhea http://identifiers.org/rhea/28209

30. Thymidylate synthase (TMDS), EC 2.1.1.45
   DUMP C9H11N2O8P + 5,10-Methylenetetrahydrofolate => 7,8-Dihydrofolate + DTMP C10H13N2O8P  (cytosol)
   Rhea http://identifiers.org/rhea/12104

31. DTMP kinase (DTMPK), EC 2.7.4.12, 2.7.4.13, 2.7.4.9
   ATP C10H12N5O13P3 + DTMP C10H13N2O8P <=> ADP C10H12N5O10P2 + DTDP C10H13N2O11P2  (cytosol)
   Rhea http://identifiers.org/rhea/13520

32. Nucleoside-diphosphate kinase (ATP:dTDP) (NDPK4), EC 2.7.4.6
   ATP C10H12N5O13P3 + DTDP C10H13N2O11P2 => ADP C10H12N5O10P2 + DTTP C10H13N2O14P3  (cytosol)
   Rhea http://identifiers.org/rhea/27682

33. Nucleoside triphosphate pyrophosphorylase (dttp) (NTPP7), EC 3.6.1.19, 3.6.1.9
   DTTP C10H13N2O14P3 + H2O => DTMP C10H13N2O8P + H+ + Diphosphate  (cytosol)
   Rhea http://identifiers.org/rhea/28535

34. 5'-nucleotidase (dTMP) (NTD5), EC 3.1.3.35, 3.1.3.5, 3.1.3.89
   DTMP C10H13N2O8P + H2O => Phosphate + Thymidine C10H14N2O5  (cytosol)
   Rhea http://identifiers.org/rhea/11082

35. Thymidine kinase (ATP:thymidine) (TMDK1), EC 2.7.1.145, 2.7.1.21
   ATP C10H12N5O13P3 + Thymidine C10H14N2O5 => ADP C10H12N5O10P2 + DTMP C10H13N2O8P + H+  (cytosol)
   Rhea http://identifiers.org/rhea/19132

36. Uridylate kinase (dUMP) (URIDK2r), EC 2.7.4.13, 2.7.4.4, 2.7.4.9
   ATP C10H12N5O13P3 + DUMP C9H11N2O8P <=> ADP C10H12N5O10P2 + DUDP C9H11N2O11P2  (cytosol)
   Rhea http://identifiers.org/rhea/30657

37. Nucleoside-diphosphate kinase (ATP:dUDP) (NDPK6), EC 2.7.4.6
   ATP C10H12N5O13P3 + DUDP C9H11N2O11P2 => ADP C10H12N5O10P2 + DUTP C9H11N2O14P3  (cytosol)
   Rhea http://identifiers.org/rhea/28582

38. Ribonucleoside-diphosphate reductase (UDP) (RNDR4), EC 1.17.4.1
   Reduced thioredoxin + UDP C9H11N2O12P2 => DUDP C9H11N2O11P2 + H2O + Oxidized thioredoxin  (cytosol)

39. Ribonucleoside-diphosphate reductase (UDP) (glutaredoxin) (RNDR4b)
   Glutaredoxin (reduced) + UDP C9H11N2O12P2 => DUDP C9H11N2O11P2 + Glutaredoxin (oxidized) + H2O  (cytosol)

40. Xanthine phosphoribosyltransferase (XPPT), EC 2.4.2.22, 2.4.2.8
   5-Phospho-alpha-D-ribose 1-diphosphate + Xanthine => Diphosphate + Xanthosine 5'-phosphate  (cytosol)
   Rhea http://identifiers.org/rhea/10802

41. 5'-nucleotidase (XMP) (NTD10), EC 3.1.3.5
   H2O + Xanthosine 5'-phosphate => Phosphate + Xanthosine  (cytosol)
   Rhea http://identifiers.org/rhea/28531

42. Guanine phosphoribosyltransferase (GUAPRT), EC 2.4.2.22, 2.4.2.7, 2.4.2.8
   Guanine + 5-Phospho-alpha-D-ribose 1-diphosphate => GMP C10H12N5O8P + Diphosphate  (cytosol)
   Rhea http://identifiers.org/rhea/25427

43. Guanylate kinase (GMP:ATP) (GK1), EC 2.7.4.8
   ATP C10H12N5O13P3 + GMP C10H12N5O8P <=> ADP C10H12N5O10P2 + GDP C10H12N5O11P2  (cytosol)
   Rhea http://identifiers.org/rhea/20783

44. 5'-nucleotidase (GMP) (NTD9), EC 3.1.3.5
   GMP C10H12N5O8P + H2O => Guanosine + Phosphate  (cytosol)
   Rhea http://identifiers.org/rhea/27716

45. Ap4A hydrolase (AP4AH), EC 3.6.1.41
   P1,P4-Bis(5'-adenosyl) tetraphosphate + H2O => 2 ADP C10H12N5O10P2 + 2 H+  (cytosol)
   Rhea http://identifiers.org/rhea/24255

46. Ap5A hydrolase (AP5AH), EC 3.6.1.61
   P1,P5-Bis(5'-adenosyl) pentaphosphate + H2O => ADP C10H12N5O10P2 + ATP C10H12N5O13P3 + 2 H+  (cytosol)
   Rhea http://identifiers.org/rhea/30530

47. Cytosine deaminase (CSND), EC 3.5.4.1
   Cytosine + H2O + H+ => Ammonium + Uracil  (cytosol)
   Rhea http://identifiers.org/rhea/20608

48. Gp4G hydrolase (GP4GH)
   P1,P4-Bis(5'-guanosyl) tetraphosphate + H2O => 2 GDP C10H12N5O11P2 + 2 H+  (cytosol)
   Rhea http://identifiers.org/rhea/30206

49. Nucleoside-diphosphate kinase (ATP:GDP) (NDPK1), EC 2.7.4.6
   ATP C10H12N5O13P3 + GDP C10H12N5O11P2 <=> ADP C10H12N5O10P2 + GTP C10H12N5O14P3  (cytosol)
   Rhea http://identifiers.org/rhea/27688

50. Nicotinate-nucleotide adenylyltransferase (NNATr), EC 2.7.7.1, 2.7.7.18
   ATP C10H12N5O13P3 + H+ + Nicotinate D-ribonucleotide <=> Deamino-NAD+ + Diphosphate  (cytosol)
   Rhea http://identifiers.org/rhea/22860

51. 5'-nucleotidase (dIMP) (NTD12)
   DIMP C10H12N4O7P + H2O => Deoxyinosine + Phosphate  (cytosol)
   Rhea http://identifiers.org/rhea/29386

52. 5'-nucleotidase (AMP) (NTD7), EC 3.1.3.5
   AMP C10H12N5O7P + H2O => Adenosine + Phosphate  (cytosol)
   Rhea http://identifiers.org/rhea/29378

53. Adenosine deaminase (ADA), EC 3.5.4.4
   Adenosine + H2O + H+ => Inosine + Ammonium  (cytosol)
   Rhea http://identifiers.org/rhea/24411

54. Adenosine kinase (ADNK1), EC 2.7.1.20, 2.7.1.74
   Adenosine + ATP C10H12N5O13P3 => ADP C10H12N5O10P2 + AMP C10H12N5O7P + H+  (cytosol)
   Rhea http://identifiers.org/rhea/20827

55. Nucleoside-triphosphatase (ITP) (NTP10), EC 3.6.1, 3.6.1.5
   H2O + ITP C10H11N4O14P3 => H+ + IDP C10H11N4O11P2 + Phosphate  (cytosol)
   Rhea http://identifiers.org/rhea/28331

56. Nucleoside-triphosphatase (GTP) (NTP3), EC 3.6.1.15, 3.6.1.5, 3.6.5.1
   GTP C10H12N5O14P3 + H2O => GDP C10H12N5O11P2 + H+ + Phosphate  (cytosol)
   Rhea http://identifiers.org/rhea/19671

57. Nucleoside triphosphate pyrophosphorylase (gtp) (NTPP2), EC 3.6.1.-, 3.6.1.8, 3.6.1.9
   GTP C10H12N5O14P3 + H2O => GMP C10H12N5O8P + H+ + Diphosphate  (cytosol)
   Rhea http://identifiers.org/rhea/29391

58. Nucleoside triphosphate pyrophosphorylase (atp) (NTPP6), EC 3.6.1.8, 3.6.1.9
   ATP C10H12N5O13P3 + H2O => AMP C10H12N5O7P + H+ + Diphosphate  (cytosol)
   Rhea http://identifiers.org/rhea/14248

59. Nucleoside triphosphate pyrophosphorylase (itp) (NTPP9), EC 3.6.1.-, 3.6.1.8, 3.6.1.9
   H2O + ITP C10H11N4O14P3 => H+ + IMP C10H11N4O8P + Diphosphate  (cytosol)
   Rhea http://identifiers.org/rhea/29399

60. Nucleoside triphosphate tripolyhydrolase (NTPTP2)
   GTP C10H12N5O14P3 + H2O => Guanosine + Inorganic triphosphate  (cytosol)
   Rhea http://identifiers.org/rhea/30562

61. Ribonucleoside-diphosphate reductase (ADP) (RNDR1), EC 1.17.4.1
   ADP C10H12N5O10P2 + Reduced thioredoxin => DADP C10H12N5O9P2 + H2O + Oxidized thioredoxin  (cytosol)

62. Deoxyadenylate kinase (DADK), EC 2.7.4.11, 2.7.4.13, 2.7.4.3
   ATP C10H12N5O13P3 + DAMP C10H12N5O6P <=> ADP C10H12N5O10P2 + DADP C10H12N5O9P2  (cytosol)
   Rhea http://identifiers.org/rhea/23103

63. Nucleoside-diphosphate kinase (ATP:dADP) (NDPK8), EC 2.7.4.6
   ATP C10H12N5O13P3 + DADP C10H12N5O9P2 => ADP C10H12N5O10P2 + DATP C10H12N5O12P3  (cytosol)
   Rhea http://identifiers.org/rhea/27677

64. Nucleoside triphosphate pyrophosphorylase (datp) (NTPP5), EC 3.6.1.19, 3.6.1.9
   DATP C10H12N5O12P3 + H2O => DAMP C10H12N5O6P + H+ + Diphosphate  (cytosol)
   Rhea http://identifiers.org/rhea/28337

65. 5'-nucleotidase (dAMP) (NTD6), EC 3.1.3.5, 3.1.3.89
   DAMP C10H12N5O6P + H2O => Deoxyadenosine + Phosphate  (cytosol)
   Rhea http://identifiers.org/rhea/29374

66. Deoxyadenosine deaminase (DADA), EC 3.5.4.4
   Deoxyadenosine + H2O + H+ => Deoxyinosine + Ammonium  (cytosol)
   Rhea http://identifiers.org/rhea/28193

67. Ribonucleoside-diphosphate reductase (ADP) (glutaredoxin) (RNDR1b)
   ADP C10H12N5O10P2 + Glutaredoxin (reduced) => DADP C10H12N5O9P2 + Glutaredoxin (oxidized) + H2O  (cytosol)

68. Ribonucleoside-diphosphate reductase (GDP) (RNDR2), EC 1.17.4.1
   GDP C10H12N5O11P2 + Reduced thioredoxin => DGDP C10H12N5O10P2 + H2O + Oxidized thioredoxin  (cytosol)

69. Deoxyguanylate kinase (dGMP:ATP) (DGK1), EC 2.7.4.12, 2.7.4.13, 2.7.4.8
   ATP C10H12N5O13P3 + DGMP C10H12N5O7P <=> ADP C10H12N5O10P2 + DGDP C10H12N5O10P2  (cytosol)
   Rhea http://identifiers.org/rhea/12700

70. Nucleoside-diphosphate kinase (ATP:dGDP) (NDPK5), EC 2.7.4.6
   ATP C10H12N5O13P3 + DGDP C10H12N5O10P2 => ADP C10H12N5O10P2 + DGTP C10H12N5O13P3  (cytosol)
   Rhea http://identifiers.org/rhea/27691

71. Nucleoside triphosphate pyrophosphorylase (dgtp) (NTPP1), EC 3.6.1.-, 3.6.1.19, 3.6.1.9
   DGTP C10H12N5O13P3 + H2O => DGMP C10H12N5O7P + H+ + Diphosphate  (cytosol)
   Rhea http://identifiers.org/rhea/28365

72. 5'-nucleotidase (dGMP) (NTD8), EC 3.1.3.5, 3.1.3.89
   DGMP C10H12N5O7P + H2O => Deoxyguanosine + Phosphate  (cytosol)
   Rhea http://identifiers.org/rhea/29379

73. Nucleoside triphosphate tripolyhydrolase (NTPTP1), EC 3.1.5.1
   DGTP C10H12N5O13P3 + H2O => Deoxyguanosine + Inorganic triphosphate  (cytosol)
   Rhea http://identifiers.org/rhea/15195

74. Ribonucleoside-diphosphate reductase (GDP) (glutaredoxin) (RNDR2b)
   GDP C10H12N5O11P2 + Glutaredoxin (reduced) => DGDP C10H12N5O10P2 + Glutaredoxin (oxidized) + H2O  (cytosol)

75. Ribonucleoside triphosphate reductase  ATP (RNTR1), EC 1.17.4.2
   ATP C10H12N5O13P3 + Reduced thioredoxin => DATP C10H12N5O12P3 + H2O + Oxidized thioredoxin  (cytosol)

76. Ribonucleoside triphosphate reductase  GTP (RNTR2), EC 1.17.4.2
   GTP C10H12N5O14P3 + Reduced thioredoxin => DGTP C10H12N5O13P3 + H2O + Oxidized thioredoxin  (cytosol)

77. Cytidine deaminase (CYTD), EC 3.5.4.5
   Cytidine + H2O + H+ => Ammonium + Uridine  (cytosol)
   Rhea http://identifiers.org/rhea/16072

78. Cytidine kinase (GTP) (CYTDK2), EC 2.7.1.213, 2.7.1.48
   Cytidine + GTP C10H12N5O14P3 => CMP C9H12N3O8P + GDP C10H12N5O11P2 + H+  (cytosol)
   Rhea http://identifiers.org/rhea/28165

79. Cytidylate kinase (CMP) (CYTK1), EC 2.7.4.14, 2.7.4.25
   ATP C10H12N5O13P3 + CMP C9H12N3O8P <=> ADP C10H12N5O10P2 + CDP C9H12N3O11P2  (cytosol)
   Rhea http://identifiers.org/rhea/11603

80. Nucleoside-diphosphate kinase (ATP:CDP) (NDPK3), EC 2.7.4.6
   ATP C10H12N5O13P3 + CDP C9H12N3O11P2 => ADP C10H12N5O10P2 + CTP C9H12N3O14P3  (cytosol)
   Rhea http://identifiers.org/rhea/25240

81. Nucleoside-triphosphatase (CTP) (NTP5), EC 3.6.1.15, 3.6.1.5
   CTP C9H12N3O14P3 + H2O => CDP C9H12N3O11P2 + H+ + Phosphate  (cytosol)
   Rhea http://identifiers.org/rhea/29387

82. Ribonucleoside-diphosphate reductase (CDP) (RNDR3), EC 1.17.4.1
   CDP C9H12N3O11P2 + Reduced thioredoxin => DCDP C9H12N3O10P2 + H2O + Oxidized thioredoxin  (cytosol)

83. Cytidylate kinase (dCMP) (CYTK2), EC 2.7.4.13, 2.7.4.14, 2.7.4.25
   ATP C10H12N5O13P3 + DCMP C9H12N3O7P <=> ADP C10H12N5O10P2 + DCDP C9H12N3O10P2  (cytosol)
   Rhea http://identifiers.org/rhea/25097

84. Nucleoside-diphosphate kinase (ATP:dCDP) (NDPK7), EC 2.7.4.6
   ATP C10H12N5O13P3 + DCDP C9H12N3O10P2 => ADP C10H12N5O10P2 + DCTP C9H12N3O13P3  (cytosol)
   Rhea http://identifiers.org/rhea/27680

85. DCTP deaminase (DCTPD), EC 3.5.4.13
   DCTP C9H12N3O13P3 + H2O + H+ => DUTP C9H11N2O14P3 + Ammonium  (cytosol)
   Rhea http://identifiers.org/rhea/22683

86. Nucleoside triphosphate pyrophosphorylase (dctp) (NTPP3), EC 3.6.1.12, 3.6.1.65, 3.6.1.9
   DCTP C9H12N3O13P3 + H2O => DCMP C9H12N3O7P + H+ + Diphosphate  (cytosol)
   Rhea http://identifiers.org/rhea/22639

87. 5'-nucleotidase (dCMP) (NTD3), EC 3.1.3.5, 3.1.3.89
   DCMP C9H12N3O7P + H2O => Deoxycytidine + Phosphate  (cytosol)
   Rhea http://identifiers.org/rhea/29366

88. Deoxycytidine deaminase (DCYTD), EC 3.5.4.5
   Deoxycytidine + H2O + H+ => Deoxyuridine + Ammonium  (cytosol)
   Rhea http://identifiers.org/rhea/13436

89. Ribonucleoside-diphosphate reductase (CDP) (glutaredoxin) (RNDR3b)
   CDP C9H12N3O11P2 + Glutaredoxin (reduced) => DCDP C9H12N3O10P2 + Glutaredoxin (oxidized) + H2O  (cytosol)

90. Nucleoside triphosphate pyrophosphorylase (ctp) (NTPP4), EC 3.6.1.65, 3.6.1.8, 3.6.1.9
   CTP C9H12N3O14P3 + H2O => CMP C9H12N3O8P + H+ + Diphosphate  (cytosol)
   Rhea http://identifiers.org/rhea/27762

91. 5'-nucleotidase (CMP) (NTD4), EC 3.1.3.5, 3.1.3.91
   CMP C9H12N3O8P + H2O => Cytidine + Phosphate  (cytosol)
   Rhea http://identifiers.org/rhea/29369

92. Ribonucleoside triphosphate reductase  CTP (RNTR3), EC 1.17.4.2
   CTP C9H12N3O14P3 + Reduced thioredoxin => DCTP C9H12N3O13P3 + H2O + Oxidized thioredoxin  (cytosol)